Cardiolipin Biosynthesis CL(18:4(6Z,9Z,12Z,15Z)/20:4(5Z,8Z,11Z,14Z)/18:0/14:0) (PW251756)

Organism: Homo sapiens
Category: Metabolic

Description:
Cardiolipin (CL) is an important component of the inner mitochondrial membrane where it constitutes about 20% of the total lipid composition. It is essential for the optimal function of numerous enzymes that are involved in mitochondrial energy metabolism (Wikipedia). Cardiolipin biosynthesis occurs mainly in the mitochondria, but there also exists an alternative synthesis route for CDP-diacylglycerol that takes place in the endoplasmic reticulum. This second route may supplement this pathway. All membrane-localized enzymes are coloured dark green in the image. First, dihydroxyacetone phosphate (or glycerone phosphate) from glycolysis is used by the cytosolic enzyme glycerol-3-phosphate dehydrogenase [NAD(+)] to synthesize sn-glycerol 3-phosphate. Second, the mitochondrial outer membrane enzyme glycerol-3-phosphate acyltransferase esterifies an acyl-group to the sn-1 position of sn-glycerol 3-phosphate to form 1-acyl-sn-glycerol 3-phosphate (lysophosphatidic acid or LPA). Third, the enzyme 1-acyl-sn-glycerol-3-phosphate acyltransferase converts LPA into phosphatidic acid (PA or 1,2-diacyl-sn-glycerol 3-phosphate) by esterifying an acyl-group to the sn-2 position of the glycerol backbone. PA is then transferred to the inner mitochondrial membrane to continue cardiolipin synthesis. Fourth, magnesium-dependent phosphatidate cytidylyltransferase catalyzes the conversion of PA into CDP-diacylglycerol. Fifth, CDP-diacylglycerol--glycerol-3-phosphate 3-phosphatidyltransferase synthesizes phosphatidylglycerophosphate (PGP). Sixth, phosphatidylglycerophosphatase and protein-tyrosine phosphatase dephosphorylates PGP to form phosphatidylglycerol (PG). Last, cardiolipin synthase catalyzes the synthesis of cardiolipin by transferring a phosphatidyl group from a second CDP-diacylglycerol to PG. It requires a divalent metal cation cofactor.

Reactions among these elements:
1. Dihydroxyacetone phosphate + NADH => Glycerol 3-phosphate + NAD; catalysed by Glycerol-3-phosphate dehydrogenase [NAD(+)], cytoplasmic (GPD1)
2. Stearidonoyl-CoA + Glycerol 3-phosphate => Coenzyme A + LysoPA(18:4(6Z,9Z,12Z,15Z)/0:0); catalysed by Glycerol-3-phosphate acyltransferase (GPAM)
3. LysoPA(18:4(6Z,9Z,12Z,15Z)/0:0) + Arachidonyl-CoA => Coenzyme A + PA(18:4(6Z,9Z,12Z,15Z)/20:4(5Z,8Z,11Z,14Z)); catalysed by 1-Acyl-sn-glycerol-3-phosphate acyltransferase epsilon

Proteins:
Glycerol-3-phosphate dehydrogenase [NAD(+)], cytoplasmic (GPD1, P21695); 1-Acyl-sn-glycerol-3-phosphate acyltransferase epsilon (AGPAT5, Q9NUQ2); Phosphatidate cytidylyltransferase 2 (CDS2, O95674); CDP-diacylglycerol--glycerol-3-phosphate 3-phosphatidyltransferase, mitochondrial (PGS1, Q32NB8); Phosphatidylglycerophosphatase and protein-tyrosine phosphatase 1 (PTPMT1, Q8WUK0); Cardiolipin synthase (CRLS1, Q9UJA2); Glycerol-3-phosphate acyltransferase

Genes in the diagram:
GPAM

Metabolites:
Arachidonyl-CoA; CDP-DG(18:0/14:0); Coenzyme A; Cytidine monophosphate; Cytidine triphosphate; Dihydroxyacetone phosphate; Glycerol 3-phosphate; Hydrogen Ion; LysoPA(18:4(6Z,9Z,12Z,15Z)/0:0); NAD; NADH; PA(18:4(6Z,9Z,12Z,15Z)/20:4(5Z,8Z,11Z,14Z)); PG(16:0/16:0); Phosphate; Pyrophosphate; Stearidonoyl-CoA; Water

References:
PMID 16678169, PMID 21173190, PMID 22409430, PMID 16460752